Pathway: Metabolic pathways - Perca flavescens (yellow perch) (part 13 of 14)
KEGG pathway pflv01100
Organism: Perca flavescens (yellow perch) (Eukaryotes > Animals > Fishes > other Teleostei)
Derived from the reference map by orthology, which does not show that the pathway is active here.

Further reactions:
* N6,N6,N6-Trimethyl-L-lysine <=> (3S)-3-Hydroxy-N6,N6,N6-trimethyl-L-lysine. N6,N6,N6-Trimethyl-L-lysine + 2-Oxoglutarate + Oxygen <=> (3S)-3-Hydroxy-N6,N6,N6-trimethyl-L-lysine + Succinate + CO2 (R03451, EC 1.14.11.8). Catalysed by trimethyllysine dioxygenase: tmlhe (114566948).
* 1D-myo-Inositol 3,4,5,6-tetrakisphosphate <=> 1D-myo-Inositol 1,3,4,5,6-pentakisphosphate. ATP + 1D-myo-Inositol 3,4,5,6-tetrakisphosphate <=> ADP + 1D-myo-Inositol 1,3,4,5,6-pentakisphosphate (R03479, EC 2.7.1.134). Catalysed by inositol-1,3,4-trisphosphate 5/6-kinase / inositol-tetrakisphosphate 1-kinase: itpk1b, 114553241.
* Phylloquinone <=> Vitamin K1 epoxide. Phylloquinone + Oxidized dithiothreitol + H2O <=> Vitamin K1 epoxide + Dithiothreitol (R03511, EC 1.17.4.4). Catalysed by vitamin-K-epoxide reductase (warfarin-sensitive): vkorc1 (114548348), vkorc1l1 (114566835).
* Vitamin K1 epoxide <=> Phylloquinol. Gla protein + Vitamin K1 epoxide + H2O <=> Gla protein precursor + Phylloquinol + CO2 + Oxygen (R05144, EC 4.1.1.90). Catalysed by vitamin K-dependent gamma-carboxylase: ggcx (114571490).
* 2-Hydroxyglutarate <=> 2-Oxoglutarate. 2-Hydroxyglutarate + FAD <=> 2-Oxoglutarate + FADH2 (R03534, EC 1.1.99.2). Catalysed by 2-hydroxyglutarate dehydrogenase: l2hgdh (114546504).
* Carbamate <=> Carbamoyl phosphate. ATP + Carbamate <=> ADP + Carbamoyl phosphate (R01395, EC 6.3.5.5). Catalysed by carbamoyl-phosphate synthase / aspartate carbamoyltransferase / dihydroorotase: cad.
* L-Selenocysteine <=> L-Alanine + Hydrogen selenide. L-Selenocysteine + Reduced acceptor <=> Hydrogen selenide + L-Alanine + Acceptor (R03599, EC 4.4.1.16). Catalysed by selenocysteine lyase: scly (114561844).
* Hydrogen selenide <=> Selenophosphoric acid. ATP + Hydrogen selenide + H2O <=> AMP + Selenophosphoric acid + Orthophosphate (R03595, EC 2.7.9.3). Catalysed by selenide, water dikinase: sephs1 (114559873).
* Selenophosphoric acid <=> L-Selenocysteinyl-tRNA(Sec). O-Phosphoseryl-tRNA(Sec) + Selenophosphoric acid + H2O <=> L-Selenocysteinyl-tRNA(Sec) + 2 Orthophosphate (R08224, EC 2.9.1.2). Catalysed by O-phospho-L-seryl-tRNASec:L-selenocysteinyl-tRNA synthase: sepsecs (114545887).
* Linoleate <=> Phosphatidylcholine. Phosphatidylcholine + H2O <=> 1-Acyl-sn-glycero-3-phosphocholine + Linoleate (R07064, EC 3.1.1.4). Catalysed by secretory phospholipase A2: pla2g1b, 114556139, 114556300, 114567938, pla2g10, pla2g3, pla2g12a, 114571446, 114571471; phospholipase B1, membrane-associated: plb1, 114572854; cytosolic phospholipase A2: pla2g4ab, 114569540, 114569983, 114570149, pla2g4f.1; calcium-independent phospholipase A2: pla2g6; HRAS-like suppressor 3: 114547446, 114547447, 114547448, 114562524.
* Glutaminyl-tRNA <=> L-Glutamine. ATP + L-Glutamine + tRNA(Gln) <=> AMP + Diphosphate + Glutaminyl-tRNA (R03652, EC 6.1.1.18). Catalysed by glutaminyl-tRNA synthetase: qars1 (114558080).
* L-Dopachrome <=> 5,6-Dihydroxyindole-2-carboxylate (R03673, EC 5.3.3.12). Catalysed by dopachrome tautomerase: dct (114564055).
* 5,6-Dihydroxyindole-2-carboxylate <=> 5,6-Indolequinone-2-carboxylic acid. 2 5,6-Dihydroxyindole-2-carboxylate + Oxygen <=> 2 5,6-Indolequinone-2-carboxylic acid + 2 H2O (R08965, EC 1.14.18.-). Catalysed by tyrosinase-related protein 1: tyrp1 (114545730).
* 5,6-Dihydroxyindole <=> Indole-5,6-quinone. 2 5,6-Dihydroxyindole + Oxygen <=> 2 Indole-5,6-quinone + 2 H2O (R04884, EC 1.14.18.1). Catalysed by tyrosinase: tyr, 114566690.
* 2-Dehydro-3-deoxy-L-fuconate <=> L-Fuconate. L-Fuconate <=> 2-Dehydro-3-deoxy-L-fuconate + H2O (R03688, EC 4.2.1.68). Catalysed by L-fuconate dehydratase: enosf1 (114549527).
* Aminoacetone <=> Methylglyoxal. Aminoacetone + H2O + Oxygen <=> Methylglyoxal + Ammonia + Hydrogen peroxide (R02529, EC 1.4.3.21, 1.4.3.4). Catalysed by monoamine oxidase: 114563921, 114564265, si:ch211-127i16.2; primary-amine oxidase: aoc2.
* Linoleoyl-CoA <=> gamma-Linolenoyl-CoA. Linoleoyl-CoA + 2 Ferrocytochrome b5 + Oxygen + 2 H+ <=> gamma-Linolenoyl-CoA + 2 Ferricytochrome b5 + 2 H2O (R03814, EC 1.14.19.3). Catalysed by acyl-CoA 6-desaturase (Delta-6 desaturase): 114560045, fads2 (114560046).
* Phylloquinone <=> Phylloquinol. Phylloquinone + NADH + H+ <=> Phylloquinol + NAD+ (R03816, EC 1.6.5.2). Catalysed by NAD(P)H dehydrogenase (quinone): nqo1, 114561360.
* Tryparedoxin <=> Tryparedoxin disulfide. 2'-Deoxyribonucleoside diphosphate + Tryparedoxin disulfide + H2O <=> Ribonucleoside diphosphate + Tryparedoxin (R08363, EC 1.17.4.1). Catalysed by ribonucleoside-diphosphate reductase subunit M1: 114553202, 114567325; ribonucleoside-diphosphate reductase subunit M2: 114553096, 114553266, rrm2b.
* Protein lysine <=> Protein N6-methyl-L-lysine. Protein lysine + S-Adenosyl-L-methionine <=> Protein N6-methyl-L-lysine + S-Adenosyl-L-homocysteine (R03875, EC 2.1.1.354, 2.1.1.355, 2.1.1.356, 2.1.1.357, 2.1.1.359, 2.1.1.360, 2.1.1.361, 2.1.1.364, 2.1.1.367, 2.1.1.370, 2.1.1.371, 2.1.1.60). Catalysed by [histone H3]-lysine9 N-methyltransferase (ecotropic virus integration site 1 protein): mecom (114553079); [histone H3]-lysine4 N-trimethyltransferase ASH1L: ash1l (114557800), ash1l (114567637); [histone H3]-lysine4 N-trimethyltransferase MLL1: kmt2a (114549562); [histone H3]-lysine4 N-trimethyltransferase MLL2: kmt2d (114559193); [histone H3]-lysine4 N-trimethyltransferase MLL3: kmt2ca (114548971), kmt2cb (114565863); [histone H3]-lysine4 N-trimethyltransferase MLL5: kmt2e (114550568); [histone H3]-lysine9 N-trimethyltransferase SUV39H: suv39h1 (114559282); [histone H3]-lysine9 N-trimethyltransferase EHMT: ehmt1a (114555209), ehmt2 (114568445), ehmt1b (114570753); [histone H3]-lysine4 N-trimethyltransferase SETD1: setd1a (114570178), setd1ba (114570901); [histone H3]-lysine36 N-trimethyltransferase: setd2 (114557737); [histone H3]-lysine36 N-dimethyltransferase NSD2: nsd2 (114546802); [histone H3]-lysine4 N-dimethyltransferase / [histone H3]-lysine27 N-dimethyltransferase: nsd3 (114555335); [histone H3]-lysine4/36 N-trimethyltransferase SMYD: smyd1b (114556220), smyd3 (114557104), smyd2a (114559748), smyd1a (114570936), 114573713; [histone H3]-lysine79 N-trimethyltransferase: dot1l (114561070); [histone H4]-lysine20 N-methyltransferase SETD8: kmt5ab (114556014), kmt5aa (114571152); [histone H3]-lysine27 N-trimethyltransferase EZH2: ezh2 (114548931); [histone H3]-lysine4 N-methyltransferase: setd7 (114562736); [histone H3]-lysine9 N-trimethyltransferase PRDM2: prdm2b (114554107), prdm2a (114558980); [histone H3]-lysine36 N-dimethyltransferase SETMAR: setmar (114554360); [histone H3]-lysine4 N-trimethyltransferase MLL4: kmt2bb (114556540), kmt2ba (114567833); [histone H3]-lysine36 N-dimethyltransferase NSD1: nsd1a (114562336), nsd1b (114566381); [histone H3]-lysine27 N-trimethyltransferase EZH1: ezh1 (114569339); calmodulin-lysine N-methyltransferase: camkmt (114571666); [histone H4]-lysine20 N-methyltransferase PRDM6: prdm6 (114556289); [histone H3]-lysine4 N-trimethyltransferase PRDM7/9: 114547657; [histone H3]-lysine9 N-methyltransferase: prdm16 (114559119).
* Protein N6-methyl-L-lysine <=> Protein N6,N6-dimethyl-L-lysine. S-Adenosyl-L-methionine + Protein N6-methyl-L-lysine <=> S-Adenosyl-L-homocysteine + Protein N6,N6-dimethyl-L-lysine (R04866, EC 2.1.1.354, 2.1.1.355, 2.1.1.356, 2.1.1.357, 2.1.1.359, 2.1.1.360, 2.1.1.362, 2.1.1.370, 2.1.1.371, 2.1.1.60). Catalysed by [histone H3]-lysine4 N-trimethyltransferase ASH1L: ash1l; [histone H3]-lysine4 N-trimethyltransferase MLL1: kmt2a; [histone H3]-lysine4 N-trimethyltransferase MLL2: kmt2d; [histone H3]-lysine4 N-trimethyltransferase MLL3: kmt2ca, kmt2cb; [histone H3]-lysine4 N-trimethyltransferase MLL5: kmt2e; [histone H3]-lysine9 N-trimethyltransferase SUV39H: suv39h1; [histone H3]-lysine9 N-trimethyltransferase EHMT: ehmt1a, ehmt2, ehmt1b; [histone H3]-lysine4 N-trimethyltransferase SETD1: setd1a, setd1ba; [histone H3]-lysine36 N-trimethyltransferase: setd2; [histone H3]-lysine36 N-dimethyltransferase NSD2: nsd2; [histone H3]-lysine4 N-dimethyltransferase / [histone H3]-lysine27 N-dimethyltransferase: nsd3; [histone H3]-lysine4/36 N-trimethyltransferase SMYD: smyd1b, smyd3, smyd2a, smyd1a, 114573713; [histone H3]-lysine79 N-trimethyltransferase: dot1l; [histone H4]-N-methyl-L-lysine20 N-methyltransferase: kmt5b (114554902); [histone H3]-lysine27 N-trimethyltransferase EZH2: ezh2; [histone H3]-lysine9 N-trimethyltransferase PRDM2: prdm2b, prdm2a; [histone H3]-lysine36 N-dimethyltransferase SETMAR: setmar; [histone H3]-lysine4 N-trimethyltransferase MLL4: kmt2bb, kmt2ba; [histone H3]-lysine36 N-dimethyltransferase NSD1: nsd1a, nsd1b; [histone H3]-lysine27 N-trimethyltransferase EZH1: ezh1; calmodulin-lysine N-methyltransferase: camkmt; [histone H3]-lysine4 N-trimethyltransferase PRDM7/9: 114547657.
* Protein N6,N6-dimethyl-L-lysine <=> Protein N6,N6,N6-trimethyl-L-lysine. S-Adenosyl-L-methionine + Protein N6,N6-dimethyl-L-lysine <=> S-Adenosyl-L-homocysteine + Protein N6,N6,N6-trimethyl-L-lysine (R04867, EC 2.1.1.354, 2.1.1.355, 2.1.1.356, 2.1.1.359, 2.1.1.360, 2.1.1.366, 2.1.1.60). Catalysed by [histone H3]-lysine4 N-trimethyltransferase ASH1L: ash1l; [histone H3]-lysine4 N-trimethyltransferase MLL1: kmt2a; [histone H3]-lysine4 N-trimethyltransferase MLL2: kmt2d; [histone H3]-lysine4 N-trimethyltransferase MLL3: kmt2ca, kmt2cb; [histone H3]-lysine4 N-trimethyltransferase MLL5: kmt2e; [histone H3]-lysine9 N-trimethyltransferase SUV39H: suv39h1; [histone H3]-lysine9 N-trimethyltransferase EHMT: ehmt1a, ehmt2, ehmt1b; [histone H3]-N6,N6-dimethyl-lysine9 N-methyltransferase: setdb1b (114557339); [histone H3]-lysine4 N-trimethyltransferase SETD1: setd1a, setd1ba; [histone H3]-lysine36 N-trimethyltransferase: setd2; [histone H3]-lysine36 N-dimethyltransferase NSD2: nsd2; [histone H3]-lysine4 N-dimethyltransferase / [histone H3]-lysine27 N-dimethyltransferase: nsd3; [histone H3]-lysine4/36 N-trimethyltransferase SMYD: smyd1b, smyd3, smyd2a, smyd1a, 114573713; [histone H3]-lysine79 N-trimethyltransferase: dot1l; [histone H3]-lysine27 N-trimethyltransferase EZH2: ezh2; [histone H3]-lysine9 N-trimethyltransferase PRDM2: prdm2b, prdm2a; [histone H3]-lysine4 N-trimethyltransferase MLL4: kmt2bb, kmt2ba; [histone H3]-lysine36 N-dimethyltransferase NSD1: nsd1a, nsd1b; [histone H3]-lysine27 N-trimethyltransferase EZH1: ezh1; calmodulin-lysine N-methyltransferase: camkmt; [histone H3]-lysine4 N-trimethyltransferase PRDM7/9: 114547657.
* Glutaminyl-tRNA <=> L-Glutamyl-tRNA(Gln). Glutaminyl-tRNA + L-Glutamate + Orthophosphate + ADP <=> L-Glutamyl-tRNA(Gln) + L-Glutamine + ATP + H2O (R03905, EC 6.3.5.7). Catalysed by aspartyl-tRNA(Asn)/glutamyl-tRNA(Gln) amidotransferase subunit A: qrsl1 (114546998); aspartyl-tRNA(Asn)/glutamyl-tRNA(Gln) amidotransferase subunit B: gatb (114572227); aspartyl-tRNA(Asn)/glutamyl-tRNA(Gln) amidotransferase subunit C: gatc (114555861).
* Chondroitin <=> Dermatan (R04104, EC 5.1.3.19). Catalysed by chondroitin-glucuronate 5-epimerase: dselb (114549417), dse (114573201).
* 3-Hydroxyisovaleryl-CoA <=> 3-Methylcrotonyl-CoA. 3-Hydroxyisovaleryl-CoA <=> 3-Methylcrotonyl-CoA + H2O (R04137, EC 4.2.1.17). Catalysed by enoyl-CoA hydratase: echs1; enoyl-CoA hydratase / 3-hydroxyacyl-CoA dehydrogenase / 3,2-trans-enoyl-CoA isomerase: ehhadh; enoyl-CoA hydratase / long-chain 3-hydroxyacyl-CoA dehydrogenase: hadhab, hadhaa.
* 2-Acyl-1-alkyl-sn-glycero-3-phosphate <=> 1-Alkyl-2-acylglycerol. 2-Acyl-1-alkyl-sn-glycero-3-phosphate + H2O <=> 1-Alkyl-2-acylglycerol + Orthophosphate (R04162, EC 3.1.3.4). Catalysed by phospholipid phosphatase: plpp2a, 114555793, plpp3, plpp2b, 114565001, ppap2d, plpp1a, 114572321.
* Globoside <=> alpha-D-Galactosyl-(1->4)-beta-D-galactosyl-(1->4)-beta-D-glucosyl-(1<->1)-ceramide. alpha-D-Galactosyl-(1->4)-beta-D-galactosyl-(1->4)-beta-D-glucosyl-(1<->1)-ceramide + N-Acetyl-D-galactosamine <=> Globoside + H2O (R04184, EC 3.2.1.52). Catalysed by hexosaminidase: hexa, hexb.
* alpha-D-Galactosyl-(1->4)-beta-D-galactosyl-(1->4)-beta-D-glucosyl-(1<->1)-ceramide <=> Lactosylceramide. alpha-D-Galactosyl-(1->4)-beta-D-galactosyl-(1->4)-beta-D-glucosyl-(1<->1)-ceramide + H2O <=> D-Galactose + Lactosylceramide (R03618, EC 3.2.1.22). Catalysed by alpha-galactosidase: gla.
* (2S,3S)-3-Hydroxy-2-methylbutanoyl-CoA <=> 2-Methylacetoacetyl-CoA. (2S,3S)-3-Hydroxy-2-methylbutanoyl-CoA + NAD+ <=> 2-Methylacetoacetyl-CoA + NADH + H+ (R04203, EC 1.1.1.178, 1.1.1.35). Catalysed by 3-hydroxyacyl-CoA dehydrogenase: hadh; enoyl-CoA hydratase / 3-hydroxyacyl-CoA dehydrogenase / 3,2-trans-enoyl-CoA isomerase: ehhadh; 3-hydroxyacyl-CoA dehydrogenase / 3-hydroxy-2-methylbutyryl-CoA dehydrogenase: hsd17b10 (114559071).
* (2S,3S)-3-Hydroxy-2-methylbutanoyl-CoA <=> 2-Methylbut-2-enoyl-CoA. (2S,3S)-3-Hydroxy-2-methylbutanoyl-CoA <=> 2-Methylbut-2-enoyl-CoA + H2O (R04204, EC 4.2.1.17). Catalysed by enoyl-CoA hydratase: echs1; enoyl-CoA hydratase / 3-hydroxyacyl-CoA dehydrogenase / 3,2-trans-enoyl-CoA isomerase: ehhadh; enoyl-CoA hydratase / long-chain 3-hydroxyacyl-CoA dehydrogenase: hadhab, hadhaa.
* 2-Methylbut-2-enoyl-CoA <=> (S)-2-Methylbutanoyl-CoA. (S)-2-Methylbutanoyl-CoA + Acceptor <=> 2-Methylbut-2-enoyl-CoA + Reduced acceptor (R03172, EC 1.3.8.1, 1.3.8.5, 1.3.8.7). Catalysed by butyryl-CoA dehydrogenase: acads; acyl-CoA dehydrogenase: acadm; short-chain 2-methylacyl-CoA dehydrogenase: acadsb.
* 2-Aminoethylphosphonate <=> CMP-2-aminoethylphosphonate. CTP + 2-Aminoethylphosphonate <=> Diphosphate + CMP-2-aminoethylphosphonate (R04247, EC 2.7.7.14). Catalysed by ethanolamine-phosphate cytidylyltransferase: 114569784, pcyt2.
* CMP-2-aminoethylphosphonate <=> Diacylglyceryl-2-aminoethylphosphonate. CMP-2-aminoethylphosphonate + 1,2-Diacyl-sn-glycerol <=> CMP + Diacylglyceryl-2-aminoethylphosphonate (R04920, EC 2.7.8.1). Catalysed by ethanolaminephosphotransferase: selenoi; choline/ethanolamine phosphotransferase: cept1b.
* trans-3-Hydroxy-L-proline <=> 1-Pyrroline-2-carboxylate. trans-3-Hydroxy-L-proline <=> 1-Pyrroline-2-carboxylate + H2O (R04374, EC 4.2.1.77). Catalysed by trans-L-3-hydroxyproline dehydratase: l3hypdh (114573751).
* 1-(1-Alkenyl)-sn-glycero-3-phosphoethanolamine <=> O-1-Alk-1-enyl-2-acyl-sn-glycero-3-phosphoethanolamine. Acyl-CoA + 1-(1-Alkenyl)-sn-glycero-3-phosphoethanolamine <=> CoA + O-1-Alk-1-enyl-2-acyl-sn-glycero-3-phosphoethanolamine (R04413, EC 2.3.1.121). Catalysed by lysophospholipid acyltransferase: lpcat4.
* O-1-Alk-1-enyl-2-acyl-sn-glycero-3-phosphoethanolamine <=> 1-Alkyl-2-acylglycerophosphoethanolamine. 1-Alkyl-2-acylglycerophosphoethanolamine + 2 Ferrocytochrome b5 + Oxygen + 2 H+ <=> O-1-Alk-1-enyl-2-acyl-sn-glycero-3-phosphoethanolamine + 2 Ferricytochrome b5 + 2 H2O (R04571, EC 1.14.19.77). Catalysed by plasmanylethanolamine desaturase: peds1b (114558639), peds1a (114560362).
* O-1-Alk-1-enyl-2-acyl-sn-glycero-3-phosphoethanolamine <=> 1-Alkenyl-2-acylglycerol. O-1-Alk-1-enyl-2-acyl-sn-glycero-3-phosphoethanolamine + CMP <=> 1-Alkenyl-2-acylglycerol + CDP-ethanolamine (R07384, EC 2.7.8.1). Catalysed by ethanolaminephosphotransferase: selenoi; choline/ethanolamine phosphotransferase: cept1b.
* O-1-Alk-1-enyl-2-acyl-sn-glycero-3-phosphoethanolamine <=> 2-Acyl-1-(1-alkenyl)-sn-glycero-3-phosphate. O-1-Alk-1-enyl-2-acyl-sn-glycero-3-phosphoethanolamine + H2O <=> 2-Acyl-1-(1-alkenyl)-sn-glycero-3-phosphate + Ethanolamine (R07385, EC 3.1.4.4). Catalysed by phospholipase D1/2: pld1a, pld1b, pld2; phospholipase D3/4: pld4, pld3, pld7.
* Phosphatidylinositol-3,4,5-trisphosphate <=> 1-Phosphatidyl-D-myo-inositol 4,5-bisphosphate. Phosphatidylinositol-3,4,5-trisphosphate + H2O <=> 1-Phosphatidyl-D-myo-inositol 4,5-bisphosphate + Orthophosphate (R04513, EC 3.1.3.67). Catalysed by phosphatidylinositol-3,4,5-trisphosphate 3-phosphatase and dual-specificity protein phosphatase PTEN: ptenb, 114572137.
* Phosphatidylinositol-3,4,5-trisphosphate <=> 1-Phosphatidyl-D-myo-inositol 4,5-bisphosphate. ATP + 1-Phosphatidyl-D-myo-inositol 4,5-bisphosphate <=> ADP + Phosphatidylinositol-3,4,5-trisphosphate (R04545, EC 2.7.1.153). Catalysed by phosphatidylinositol-4,5-bisphosphate 3-kinase catalytic subunit alpha/beta/delta: 114545581, pik3cb (114552427), pik3cd (114558791), pik3ca (114561210), 114565044; phosphatidylinositol-4,5-bisphosphate 3-kinase catalytic subunit gamma: pik3cg (114550336), si:rp71-17i16.5 (114558575).
* D-Galactosyl-N-acetyl-D-galactosaminyl-(N-acetylneuraminyl)-D-galactosyl-D-glucosylceramide <=> N-Acetyl-D-galactosaminyl-(N-acetylneuraminyl)-D-galactosyl-D-glucosylceramide. D-Galactosyl-N-acetyl-D-galactosaminyl-(N-acetylneuraminyl)-D-galactosyl-D-glucosylceramide + H2O <=> N-Acetyl-D-galactosaminyl-(N-acetylneuraminyl)-D-galactosyl-D-glucosylceramide + D-Galactose (R04633, EC 3.2.1.23). Catalysed by beta-galactosidase: glb1.
* N-Acetyl-D-galactosaminyl-(N-acetylneuraminyl)-D-galactosyl-D-glucosylceramide <=> GM3. N-Acetyl-D-galactosaminyl-(N-acetylneuraminyl)-D-galactosyl-D-glucosylceramide + H2O <=> GM3 + N-Acetyl-D-galactosamine (R04586, EC 3.2.1.52). Catalysed by hexosaminidase: hexa, hexb.
* GM3 <=> Lactosylceramide. Lactosylceramide + N-Acetylneuraminate <=> GM3 + H2O (R03491, EC 3.2.1.18). Catalysed by sialidase-1: neu1; sialidase-2/3/4: neu4, neu3.1, 114573962.
* 17alpha,21-Dihydroxy-5beta-pregnane-3,11,20-trione <=> Cortisone. 17alpha,21-Dihydroxy-5beta-pregnane-3,11,20-trione + NADP+ <=> Cortisone + NADPH + H+ (R02893, EC 1.3.1.3). Catalysed by 3-oxo-5-beta-steroid 4-dehydrogenase: 114549980, 114560328.
* Dihydrocortisol <=> Cortisol. Dihydrocortisol + NADP+ <=> Cortisol + NADPH + H+ (R02841, EC 1.3.1.3). Catalysed by 3-oxo-5-beta-steroid 4-dehydrogenase: 114549980, 114560328.
* 21-Deoxycortisol <=> 11beta-Hydroxyprogesterone. 21-Deoxycortisol + [Oxidized NADPH---hemoprotein reductase] + H2O <=> 11beta-Hydroxyprogesterone + [Reduced NADPH---hemoprotein reductase] + Oxygen (R04852, EC 1.14.14.19). Catalysed by steroid 17alpha-monooxygenase / 17alpha-hydroxyprogesterone deacetylase: cyp17a2, cyp17a1.
* 5-Hydroxyindoleacetaldehyde <=> 5-Hydroxyindoleacetate. 5-Hydroxyindoleacetaldehyde + NAD+ + H2O <=> 5-Hydroxyindoleacetate + H+ + NADH (R04903, EC 1.2.1.3). Catalysed by aldehyde dehydrogenase (NAD+): 114552712, 114553232, aldh2, aldh3a2b, aldh16a1; aldehyde dehydrogenase family 9 member A1: aldh9a1b, 114567870; aldehyde dehydrogenase family 7 member A1: aldh7a1.
* 5-Hydroxyindoleacetaldehyde <=> 5-Hydroxyindoleacetate. 5-Hydroxyindoleacetaldehyde + Oxygen + H2O <=> 5-Hydroxyindoleacetate + Hydrogen peroxide (R04904, EC 1.2.3.1). Catalysed by aldehyde oxidase: aox6.
* 5-Hydroxykynurenamine <=> 4,6-Dihydroxyquinoline. 5-Hydroxykynurenamine + H2O + Oxygen <=> 4,6-Dihydroxyquinoline + Ammonia + Hydrogen peroxide + H2O (R04908, EC 1.4.3.4). Catalysed by monoamine oxidase: 114563921, 114564265, si:ch211-127i16.2.
* 5-Hydroxykynurenamine <=> 5-Hydroxykynurenine. 5-Hydroxykynurenamine + CO2 <=> 5-Hydroxykynurenine (R04909, EC 4.1.1.28). Catalysed by aromatic-L-amino-acid/L-tryptophan decarboxylase: ddc, 114567147.
* Se-Methyl-L-selenocysteine <=> Methaneselenol. Se-Methyl-L-selenocysteine + H2O <=> Pyruvate + Ammonia + Methaneselenol (R09366, EC 4.4.1.1, 4.4.1.13). Catalysed by kynurenine---oxoglutarate transaminase / cysteine-S-conjugate beta-lyase / glutamine---phenylpyruvate transaminase: kyat3, kyat1; cystathionine gamma-lyase: cth.
* L-Selenocystathionine <=> Selenohomocysteine. L-Selenocystathionine + H2O <=> Selenohomocysteine + Ammonia + Pyruvate (R04941, EC 4.4.1.13). Catalysed by kynurenine---oxoglutarate transaminase / cysteine-S-conjugate beta-lyase / glutamine---phenylpyruvate transaminase: kyat3, kyat1.
* Selenohomocysteine <=> L-Selenomethionine. Selenohomocysteine + 5-Methyltetrahydropteroyltri-L-glutamate <=> L-Selenomethionine + Tetrahydropteroyltri-L-glutamate (R09365, EC 2.1.1.13). Catalysed by 5-methyltetrahydrofolate--homocysteine methyltransferase: mtr.
* L-Selenomethionine <=> Methaneselenol. L-Selenomethionine + H2O <=> Methaneselenol + Ammonia + 2-Oxobutanoate (R04770, EC 4.4.1.1). Catalysed by cystathionine gamma-lyase: cth.
* L-Selenomethionine <=> Selenomethionyl-tRNA(Met). ATP + L-Selenomethionine + tRNA(Met) <=> AMP + Diphosphate + Selenomethionyl-tRNA(Met) (R04773, EC 6.1.1.10). Catalysed by methionyl-tRNA synthetase: mars1 (114553919), mars2 (114562535).
* D-Urobilinogen <=> Bilirubin beta-diglucuronide. Bilirubin beta-diglucuronide + 2 H2O + 3 Reduced acceptor <=> D-Urobilinogen + 2 D-Glucuronate + 3 Acceptor (R04979, EC 3.2.1.31). Catalysed by beta-glucuronidase: 114566792, gusb.
* GA1 <=> GA2. GA1 + H2O <=> GA2 + D-Galactose (R05112, EC 3.2.1.23). Catalysed by beta-galactosidase: glb1.
* GA2 <=> Lactosylceramide. GA2 + H2O <=> Lactosylceramide + N-Acetyl-D-galactosamine (R03492, EC 3.2.1.52). Catalysed by hexosaminidase: hexa, hexb.
* trans-3-Chloroacrylic acid <=> trans-3-Chloroallyl aldehyde. trans-3-Chloroallyl aldehyde + H2O <=> trans-3-Chloroacrylic acid + 2 H+ (R05237, EC 1.2.1.3). Catalysed by aldehyde dehydrogenase (NAD+): 114552712, 114553232, aldh2, aldh3a2b, aldh16a1.
* trans-3-Chloroallyl aldehyde <=> trans-3-Chloro-2-propene-1-ol. trans-3-Chloro-2-propene-1-ol + NAD+ <=> trans-3-Chloroallyl aldehyde + NADH + H+ (R05233, EC 1.1.1.1). Catalysed by S-(hydroxymethyl)glutathione dehydrogenase / alcohol dehydrogenase: 114547424, 114547425, 114547427, 114562718, 114562719.
* cis-3-Chloroacrylic acid <=> cis-3-Chloroallyl aldehyde. cis-3-Chloroallyl aldehyde + H2O <=> cis-3-Chloroacrylic acid + 2 H+ (R05238, EC 1.2.1.3). Catalysed by aldehyde dehydrogenase (NAD+): 114552712, 114553232, aldh2, aldh3a2b, aldh16a1.
* cis-3-Chloroallyl aldehyde <=> cis-3-Chloro-2-propene-1-ol. cis-3-Chloro-2-propene-1-ol + NAD+ <=> cis-3-Chloroallyl aldehyde + NADH + H+ (R05234, EC 1.1.1.1). Catalysed by S-(hydroxymethyl)glutathione dehydrogenase / alcohol dehydrogenase: 114547424, 114547425, 114547427, 114562718, 114562719.
* Chloroacetic acid <=> Chloroacetaldehyde. Chloroacetaldehyde + NAD+ + H2O <=> Chloroacetic acid + NADH + H+ (R05286, EC 1.2.1.3). Catalysed by aldehyde dehydrogenase (NAD+): 114552712, 114553232, aldh2, aldh3a2b, aldh16a1.
* cis-2-Chloro-4-carboxymethylenebut-2-en-1,4-olide <=> 2-Chloromaleylacetate. cis-2-Chloro-4-carboxymethylenebut-2-en-1,4-olide + H2O <=> 2-Chloromaleylacetate (R05511, EC 3.1.1.45). Catalysed by carboxymethylenebutenolidase: cmbl.
* Reduced riboflavin <=> Riboflavin. Reduced riboflavin + NADP+ <=> Riboflavin + NADPH + H+ (R05707, EC 1.5.1.30). Catalysed by biliverdin reductase / flavin reductase: blvrb.
* 1-Phosphatidyl-1D-myo-inositol 3,5-bisphosphate <=> 1-Phosphatidyl-1D-myo-inositol 3-phosphate. ATP + 1-Phosphatidyl-1D-myo-inositol 3-phosphate <=> ADP + 1-Phosphatidyl-1D-myo-inositol 3,5-bisphosphate (R05802, EC 2.7.1.150). Catalysed by 1-phosphatidylinositol-3-phosphate 5-kinase: pikfyve (114563984).
* Sialyl-Tn antigen <=> Tn antigen. CMP-N-acetylneuraminate + Tn antigen <=> CMP + Sialyl-Tn antigen (R05911, EC 2.4.3.3). Catalysed by alpha-N-acetylgalactosaminide alpha-2,6-sialyltransferase (sialyltransferase 7A): 114548559, 114548560.
* GT1aalpha <=> GD1a. CMP-N-acetylneuraminate + GD1a <=> CMP + GT1aalpha (R05945). Catalysed by N-acetylgalactosaminide alpha-2,6-sialyltransferase (sialyltransferase 7F): st6galnac6 (114570629).
* GQ1balpha <=> GT1b. CMP-N-acetylneuraminate + GT1b <=> CMP + GQ1balpha (R05951). Catalysed by N-acetylgalactosaminide alpha-2,6-sialyltransferase (sialyltransferase 7F): st6galnac6.
* GD1a <=> GM1b. CMP-N-acetylneuraminate + GM1b <=> CMP + GD1a (R05959, EC 2.4.3.7). Catalysed by N-acetylgalactosaminide alpha-2,6-sialyltransferase (sialyltransferase 7C): st6galnac3; N-acetylgalactosaminide alpha-2,6-sialyltransferase (sialyltransferase 7D): st6galnac4; N-acetylgalactosaminide alpha-2,6-sialyltransferase (sialyltransferase 7E): st6galnac5b (114561630), st6galnac5a (114565633); N-acetylgalactosaminide alpha-2,6-sialyltransferase (sialyltransferase 7F): st6galnac6.
* Forssman antigen <=> Globoside. UDP-N-acetyl-D-galactosamine + Globoside <=> UDP + Forssman antigen (R05965, EC 2.4.1.88). Catalysed by globoside alpha-N-acetylgalactosaminyltransferase: 114552989, 114553901, 114570339.
* Forssman antigen <=> Globoside. H2O + Forssman antigen <=> N-Acetyl-D-galactosamine + Globoside (R05966, EC 3.2.1.49). Catalysed by alpha-N-acetylgalactosaminidase: 114557187, 114572938.
* Sialyl-3-paragloboside <=> IV3NeuAc,III3Fuc-nLc4Cer. GDP-L-fucose + Sialyl-3-paragloboside <=> GDP + IV3NeuAc,III3Fuc-nLc4Cer (R06075, EC 2.4.1.-). Catalysed by galactoside alpha-1,3-fucosyltransferase 4: 114552862.
* L-Allothreonine <=> Glycine. L-Allothreonine <=> Glycine + Acetaldehyde (R06171, EC 4.1.2.48). Catalysed by threonine aldolase: tha1.
* 20-HETE <=> Arachidonate. Arachidonate + [Reduced NADPH---hemoprotein reductase] + Oxygen <=> 20-HETE + [Oxidized NADPH---hemoprotein reductase] + H2O (R07041, EC 1.14.14.80). Catalysed by long-chain fatty acid omega-monooxygenase: cyp2u1 (114568469).
* 11H-14,15-EETA <=> 15(S)-HPETE. 15(S)-HPETE <=> 11H-14,15-EETA (R07043, EC 1.14.14.1). Catalysed by cytochrome P450 family 2 subfamily J: 114560939.
* 15(S)-HPETE <=> Arachidonate. Arachidonate + Oxygen <=> 15(S)-HPETE (R01593, EC 1.13.11.33). Catalysed by arachidonate 15-lipoxygenase (second type) / 8-lipoxygenase (S-type): 114562807, zgc:152891, 114566432, 114566433, 114566434, 114567140, 114567161, 114574044, 114574045.
* 15(S)-HPETE <=> (15S)-15-Hydroxy-5,8,11-cis-13-trans-eicosatetraenoate. 2 Glutathione + 15(S)-HPETE <=> Glutathione disulfide + (15S)-15-Hydroxy-5,8,11-cis-13-trans-eicosatetraenoate + H2O (R07035, EC 1.11.1.12). Catalysed by phospholipid-hydroperoxide glutathione peroxidase: gpx4a, 114565634.
* 15(S)-HPETE <=> 15H-11,12-EETA (R07042, EC 1.14.14.1). Catalysed by cytochrome P450 family 2 subfamily J: 114560939.
* 15H-11,12-EETA <=> 11,12,15-THETA. 15H-11,12-EETA + H2O <=> 11,12,15-THETA (R07044, EC 1.14.14.1). Catalysed by cytochrome P450 family 2 subfamily J: 114560939.
* 11H-14,15-EETA <=> 11,14,15-THETA. 11H-14,15-EETA + H2O <=> 11,14,15-THETA (R07045, EC 1.14.14.1). Catalysed by cytochrome P450 family 2 subfamily J: 114560939.
* 19(S)-HETE <=> Arachidonate. Arachidonate + [Reduced NADPH---hemoprotein reductase] + Oxygen <=> 19(S)-HETE + [Oxidized NADPH---hemoprotein reductase] + H2O (R07046, EC 1.14.14.1, 1.14.14.80). Catalysed by cytochrome P450 family 2 subfamily J: 114560939; long-chain fatty acid omega-monooxygenase: cyp2u1.
* 9(10)-EpOME <=> Linoleate. Linoleate + Oxygen + NADPH + H+ <=> 9(10)-EpOME + NADP+ + H2O (R07055, EC 1.14.14.1). Catalysed by cytochrome P450 family 2 subfamily J: 114560939; cytochrome P450 family 3 subfamily A: 114565538, 114572351, 114574051.
* 12(13)-EpOME <=> Linoleate. Linoleate + Oxygen + NADPH + H+ <=> 12(13)-EpOME + NADP+ + H2O (R07056, EC 1.14.14.1). Catalysed by cytochrome P450 family 2 subfamily J: 114560939; cytochrome P450 family 3 subfamily A: 114565538, 114572351, 114574051.
* 1-(1-Alkenyl)-sn-glycero-3-phosphoethanolamine <=> O-1-Alk-1-enyl-2-acyl-sn-glycero-3-phosphoethanolamine. O-1-Alk-1-enyl-2-acyl-sn-glycero-3-phosphoethanolamine + H2O <=> 1-(1-Alkenyl)-sn-glycero-3-phosphoethanolamine + Carboxylate (R07379, EC 3.1.1.4). Catalysed by secretory phospholipase A2: pla2g1b, 114556139, 114556300, 114567938, pla2g10, pla2g3, pla2g12a, 114571446, 114571471; phospholipase B1, membrane-associated: plb1, 114572854; cytosolic phospholipase A2: pla2g4ab, 114569540, 114569983, 114570149, pla2g4f.1; calcium-independent phospholipase A2: pla2g6; HRAS-like suppressor 3: 114547446, 114547447, 114547448, 114562524.
* 1-(1-Alkenyl)-sn-glycero-3-phosphoethanolamine <=> 1-(1-Alkenyl)-sn-glycerol. 1-(1-Alkenyl)-sn-glycero-3-phosphoethanolamine + H2O <=> 1-(1-Alkenyl)-sn-glycerol + Ethanolamine phosphate (R07380, EC 3.1.4.-). Catalysed by ectonucleotide pyrophosphatase/phosphodiesterase family member 6: enpp6 (114562756).
* 1-(1-Alkenyl)-sn-glycero-3-phosphoethanolamine <=> 1-(1-Alkenyl)-sn-glycero-3-phosphate. 1-(1-Alkenyl)-sn-glycero-3-phosphoethanolamine + H2O <=> 1-(1-Alkenyl)-sn-glycero-3-phosphate + Ethanolamine (R07388, EC 3.1.4.39). Catalysed by ectonucleotide pyrophosphatase/phosphodiesterase family member 2: enpp2 (114556844), 114568070; lysophospholipase D: gdpd1 (114552569), gdpd3a (114570336).
